# Metabolic pathways - Crassaminicella thermophila (part 1 of 5)
KEGG pathway crs01100
Organism: Crassaminicella thermophila (Prokaryotes > Bacteria > Clostridia > Crassaminicella)
Genes are placed on KEGG's reference pathway by orthology. The organism may not use every step.
Class: Pathway map

[Fatty acid biosynthesis, elongation (module M00083, complete in this genome)]
1. Acetyl-[acyl-carrier protein] + Malonyl-[acyl-carrier protein] <=> Acetoacetyl-[acp]. Acetyl-[acyl-carrier protein] + Malonyl-[acyl-carrier protein] <=> Acetoacetyl-[acp] + CO2 + Acyl-carrier protein (R04355, EC 2.3.1.179). Catalysed by 3-oxoacyl-[acyl-carrier-protein] synthase II: fabF (FQB35_06360), fabF (FQB35_11015).
2. Acetoacetyl-[acp] <=> (3R)-3-Hydroxybutanoyl-[acyl-carrier protein]. (3R)-3-Hydroxybutanoyl-[acyl-carrier protein] + NADP+ <=> Acetoacetyl-[acp] + NADPH + H+ (R04533, EC 1.1.1.100). Catalysed by 3-oxoacyl-[acyl-carrier protein] reductase: fabG (FQB35_06350).
3. (3R)-3-Hydroxybutanoyl-[acyl-carrier protein] <=> But-2-enoyl-[acyl-carrier protein]. (3R)-3-Hydroxybutanoyl-[acyl-carrier protein] <=> But-2-enoyl-[acyl-carrier protein] + H2O (R04428, EC 4.2.1.59). Catalysed by 3-hydroxyacyl-[acyl-carrier-protein] dehydratase: fabZ (FQB35_13510).
4. But-2-enoyl-[acyl-carrier protein] <=> Butyryl-[acp]. Butyryl-[acp] + NAD+ <=> But-2-enoyl-[acyl-carrier protein] + NADH + H+ (R04429, EC 1.3.1.9). Catalysed by enoyl-[acyl-carrier protein] reductase I: fabI (FQB35_11090); enoyl-[acyl-carrier protein] reductase II: fabK (FQB35_06340). Alternatively: Butyryl-[acp] + NADP+ <=> But-2-enoyl-[acyl-carrier protein] + NADPH + H+ (R04430, EC 1.3.1.10). Catalysed by enoyl-[acyl-carrier protein] reductase I: fabI.
5. Butyryl-[acp] + Malonyl-[acyl-carrier protein] <=> 3-Oxohexanoyl-[acp]. Butyryl-[acp] + Malonyl-[acyl-carrier protein] <=> 3-Oxohexanoyl-[acp] + CO2 + Acyl-carrier protein (R04952, EC 2.3.1.179). Catalysed by 3-oxoacyl-[acyl-carrier-protein] synthase II: fabF.
6. 3-Oxohexanoyl-[acp] <=> (3R)-3-Hydroxyhexanoyl-[acyl-carrier protein]. (3R)-3-Hydroxyhexanoyl-[acyl-carrier protein] + NADP+ <=> 3-Oxohexanoyl-[acp] + NADPH + H+ (R04953, EC 1.1.1.100). Catalysed by 3-oxoacyl-[acyl-carrier protein] reductase: fabG.
7. (3R)-3-Hydroxyhexanoyl-[acyl-carrier protein] <=> trans-Hex-2-enoyl-[acp]. (3R)-3-Hydroxyhexanoyl-[acyl-carrier protein] <=> trans-Hex-2-enoyl-[acp] + H2O (R04954, EC 4.2.1.59). Catalysed by 3-hydroxyacyl-[acyl-carrier-protein] dehydratase: fabZ.
8. trans-Hex-2-enoyl-[acp] <=> Hexanoyl-[acp]. Hexanoyl-[acp] + NAD+ <=> trans-Hex-2-enoyl-[acp] + NADH + H+ (R04955, EC 1.3.1.9). Catalysed by enoyl-[acyl-carrier protein] reductase I: fabI; enoyl-[acyl-carrier protein] reductase II: fabK. Alternatively: Hexanoyl-[acp] + NADP+ <=> trans-Hex-2-enoyl-[acp] + NADPH + H+ (R04956, EC 1.3.1.10). Catalysed by enoyl-[acyl-carrier protein] reductase I: fabI.
9. Hexanoyl-[acp] + Malonyl-[acyl-carrier protein] <=> 3-Oxooctanoyl-[acp]. Hexanoyl-[acp] + Malonyl-[acyl-carrier protein] <=> 3-Oxooctanoyl-[acp] + CO2 + Acyl-carrier protein (R04957, EC 2.3.1.179). Catalysed by 3-oxoacyl-[acyl-carrier-protein] synthase II: fabF.
10. 3-Oxooctanoyl-[acp] <=> (3R)-3-Hydroxyoctanoyl-[acyl-carrier protein]. (3R)-3-Hydroxyoctanoyl-[acyl-carrier protein] + NADP+ <=> 3-Oxooctanoyl-[acp] + NADPH + H+ (R04536, EC 1.1.1.100). Catalysed by 3-oxoacyl-[acyl-carrier protein] reductase: fabG.
11. (3R)-3-Hydroxyoctanoyl-[acyl-carrier protein] <=> trans-Oct-2-enoyl-[acp]. (3R)-3-Hydroxyoctanoyl-[acyl-carrier protein] <=> trans-Oct-2-enoyl-[acp] + H2O (R04537, EC 4.2.1.59). Catalysed by 3-hydroxyacyl-[acyl-carrier-protein] dehydratase: fabZ.
12. trans-Oct-2-enoyl-[acp] <=> Octanoyl-[acp]. Octanoyl-[acp] + NAD+ <=> trans-Oct-2-enoyl-[acp] + NADH + H+ (R04958, EC 1.3.1.9). Catalysed by enoyl-[acyl-carrier protein] reductase I: fabI; enoyl-[acyl-carrier protein] reductase II: fabK. Alternatively: Octanoyl-[acp] + NADP+ <=> trans-Oct-2-enoyl-[acp] + NADPH + H+ (R04959, EC 1.3.1.10). Catalysed by enoyl-[acyl-carrier protein] reductase I: fabI.
13. Octanoyl-[acp] + Malonyl-[acyl-carrier protein] <=> 3-Oxodecanoyl-[acp]. Octanoyl-[acp] + Malonyl-[acyl-carrier protein] <=> 3-Oxodecanoyl-[acp] + CO2 + Acyl-carrier protein (R04960, EC 2.3.1.179). Catalysed by 3-oxoacyl-[acyl-carrier-protein] synthase II: fabF.
14. 3-Oxodecanoyl-[acp] <=> (3R)-3-Hydroxydecanoyl-[acyl-carrier protein]. (3R)-3-Hydroxydecanoyl-[acyl-carrier protein] + NADP+ <=> 3-Oxodecanoyl-[acp] + NADPH (R04534, EC 1.1.1.100). Catalysed by 3-oxoacyl-[acyl-carrier protein] reductase: fabG.
15. (3R)-3-Hydroxydecanoyl-[acyl-carrier protein] <=> trans-Dec-2-enoyl-[acp]. (3R)-3-Hydroxydecanoyl-[acyl-carrier protein] <=> trans-Dec-2-enoyl-[acp] + H2O (R04535, EC 4.2.1.59). Catalysed by 3-hydroxyacyl-[acyl-carrier-protein] dehydratase: fabZ.
16. trans-Dec-2-enoyl-[acp] <=> Decanoyl-[acp]. Decanoyl-[acp] + NAD+ <=> trans-Dec-2-enoyl-[acp] + NADH + H+ (R04961, EC 1.3.1.9). Catalysed by enoyl-[acyl-carrier protein] reductase I: fabI; enoyl-[acyl-carrier protein] reductase II: fabK. Alternatively: Decanoyl-[acp] + NADP+ <=> trans-Dec-2-enoyl-[acp] + NADPH + H+ (R04962, EC 1.3.1.10). Catalysed by enoyl-[acyl-carrier protein] reductase I: fabI.
17. Decanoyl-[acp] + Malonyl-[acyl-carrier protein] <=> 3-Oxododecanoyl-[acp]. Decanoyl-[acp] + Malonyl-[acyl-carrier protein] <=> 3-Oxododecanoyl-[acp] + CO2 + Acyl-carrier protein (R04963, EC 2.3.1.179). Catalysed by 3-oxoacyl-[acyl-carrier-protein] synthase II: fabF.
18. 3-Oxododecanoyl-[acp] <=> (3R)-3-Hydroxydodecanoyl-[acyl-carrier protein]. (3R)-3-Hydroxydodecanoyl-[acyl-carrier protein] + NADP+ <=> 3-Oxododecanoyl-[acp] + NADPH + H+ (R04964, EC 1.1.1.100). Catalysed by 3-oxoacyl-[acyl-carrier protein] reductase: fabG.
19. (3R)-3-Hydroxydodecanoyl-[acyl-carrier protein] <=> trans-Dodec-2-enoyl-[acp]. (3R)-3-Hydroxydodecanoyl-[acyl-carrier protein] <=> trans-Dodec-2-enoyl-[acp] + H2O (R04965, EC 4.2.1.59). Catalysed by 3-hydroxyacyl-[acyl-carrier-protein] dehydratase: fabZ.
20. trans-Dodec-2-enoyl-[acp] <=> Dodecanoyl-[acyl-carrier protein]. Dodecanoyl-[acyl-carrier protein] + NAD+ <=> trans-Dodec-2-enoyl-[acp] + NADH + H+ (R04724, EC 1.3.1.9). Catalysed by enoyl-[acyl-carrier protein] reductase I: fabI; enoyl-[acyl-carrier protein] reductase II: fabK. Alternatively: Dodecanoyl-[acyl-carrier protein] + NADP+ <=> trans-Dodec-2-enoyl-[acp] + NADPH + H+ (R04725, EC 1.3.1.10). Catalysed by enoyl-[acyl-carrier protein] reductase I: fabI.
21. Dodecanoyl-[acyl-carrier protein] + Malonyl-[acyl-carrier protein] <=> 3-Oxotetradecanoyl-[acp]. Dodecanoyl-[acyl-carrier protein] + Malonyl-[acyl-carrier protein] <=> 3-Oxotetradecanoyl-[acp] + CO2 + Acyl-carrier protein (R04726, EC 2.3.1.179). Catalysed by 3-oxoacyl-[acyl-carrier-protein] synthase II: fabF.
22. 3-Oxotetradecanoyl-[acp] <=> (3R)-3-Hydroxytetradecanoyl-[acyl-carrier protein]. (3R)-3-Hydroxytetradecanoyl-[acyl-carrier protein] + NADP+ <=> 3-Oxotetradecanoyl-[acp] + NADPH + H+ (R04566, EC 1.1.1.100). Catalysed by 3-oxoacyl-[acyl-carrier protein] reductase: fabG.
23. (3R)-3-Hydroxytetradecanoyl-[acyl-carrier protein] <=> trans-Tetradec-2-enoyl-[acp]. (3R)-3-Hydroxytetradecanoyl-[acyl-carrier protein] <=> trans-Tetradec-2-enoyl-[acp] + H2O (R04568, EC 4.2.1.59). Catalysed by 3-hydroxyacyl-[acyl-carrier-protein] dehydratase: fabZ.
24. trans-Tetradec-2-enoyl-[acp] <=> Tetradecanoyl-[acp]. Tetradecanoyl-[acp] + NAD+ <=> trans-Tetradec-2-enoyl-[acp] + NADH + H+ (R04966, EC 1.3.1.9). Catalysed by enoyl-[acyl-carrier protein] reductase I: fabI; enoyl-[acyl-carrier protein] reductase II: fabK. Alternatively: Tetradecanoyl-[acp] + NADP+ <=> trans-Tetradec-2-enoyl-[acp] + NADPH + H+ (R04967, EC 1.3.1.10). Catalysed by enoyl-[acyl-carrier protein] reductase I: fabI.
25. Tetradecanoyl-[acp] + Malonyl-[acyl-carrier protein] <=> 3-Oxohexadecanoyl-[acp]. Tetradecanoyl-[acp] + Malonyl-[acyl-carrier protein] <=> 3-Oxohexadecanoyl-[acp] + CO2 + Acyl-carrier protein (R04968, EC 2.3.1.179). Catalysed by 3-oxoacyl-[acyl-carrier-protein] synthase II: fabF.
26. 3-Oxohexadecanoyl-[acp] <=> (3R)-3-Hydroxypalmitoyl-[acyl-carrier protein]. (3R)-3-Hydroxypalmitoyl-[acyl-carrier protein] + NADP+ <=> 3-Oxohexadecanoyl-[acp] + NADPH + H+ (R04543, EC 1.1.1.100). Catalysed by 3-oxoacyl-[acyl-carrier protein] reductase: fabG.
27. (3R)-3-Hydroxypalmitoyl-[acyl-carrier protein] <=> trans-Hexadec-2-enoyl-[acp]. (3R)-3-Hydroxypalmitoyl-[acyl-carrier protein] <=> trans-Hexadec-2-enoyl-[acp] + H2O (R04544, EC 4.2.1.59). Catalysed by 3-hydroxyacyl-[acyl-carrier-protein] dehydratase: fabZ.
28. trans-Hexadec-2-enoyl-[acp] <=> Hexadecanoyl-[acp]. Hexadecanoyl-[acp] + NAD+ <=> trans-Hexadec-2-enoyl-[acp] + NADH + H+ (R04969, EC 1.3.1.9). Catalysed by enoyl-[acyl-carrier protein] reductase I: fabI; enoyl-[acyl-carrier protein] reductase II: fabK. Alternatively: Hexadecanoyl-[acp] + NADP+ <=> trans-Hexadec-2-enoyl-[acp] + NADPH + H+ (R04970, EC 1.3.1.10). Catalysed by enoyl-[acyl-carrier protein] reductase I: fabI.

[Cobalamin biosynthesis, anaerobic, uroporphyrinogen III => sirohydrochlorin => cobyrinate a,c-diamide (module M00924, complete in this genome)]
1. Uroporphyrinogen III <=> Precorrin 2. 2 S-Adenosyl-L-methionine + Uroporphyrinogen III <=> 2 S-Adenosyl-L-homocysteine + Precorrin 2 (R03194, EC 2.1.1.107). Catalysed by uroporphyrinogen III methyltransferase / synthase: cobA (FQB35_05260).
2. Precorrin 2 <=> Sirohydrochlorin. Precorrin 2 + NAD+ <=> Sirohydrochlorin + NADH + H+ (R03947, EC 1.3.1.76). Catalysed by precorrin-2 dehydrogenase: FQB35_05245, FQB35_05250.
3. Sirohydrochlorin <=> Cobalt-sirohydrochlorin. Sirohydrochlorin + Cobalt ion <=> Cobalt-sirohydrochlorin + 2 H+ (R05807, EC 4.99.1.3). Catalysed by sirohydrochlorin cobaltochelatase: FQB35_11055.
4. Cobalt-sirohydrochlorin <=> Cobalt-factor III. Cobalt-sirohydrochlorin + S-Adenosyl-L-methionine <=> Cobalt-factor III + S-Adenosyl-L-homocysteine (R05808, EC 2.1.1.151). Catalysed by precorrin-2/cobalt-factor-2 C20-methyltransferase: FQB35_11085.
5. Cobalt-factor III <=> Cobalt-precorrin 4. S-Adenosyl-L-methionine + Cobalt-factor III + Reduced acceptor <=> S-Adenosyl-L-homocysteine + Cobalt-precorrin 4 + Acceptor (R11580, EC 2.1.1.272). Catalysed by precorrin-3B C17-methyltransferase / cobalt-factor III methyltransferase: cobJ (FQB35_05235).
6. Cobalt-precorrin 4 <=> Cobalt-precorrin 5A. Cobalt-precorrin 4 + S-Adenosyl-L-methionine <=> Cobalt-precorrin 5A + S-Adenosyl-L-homocysteine (R05810, EC 2.1.1.271). Catalysed by precorrin-4/cobalt-precorrin-4 C11-methyltransferase: cobM (FQB35_05220).
7. Cobalt-precorrin 5A <=> Cobalt-precorrin 5B. Cobalt-precorrin 5A + H2O <=> Cobalt-precorrin 5B + Acetaldehyde (R07772, EC 3.7.1.12). Catalysed by cobalt-precorrin 5A hydrolase: cbiG (FQB35_05225).
8. Cobalt-precorrin 5B <=> Cobalt-precorrin 6. Cobalt-precorrin 5B + S-Adenosyl-L-methionine <=> Cobalt-precorrin 6 + S-Adenosyl-L-homocysteine (R07773, EC 2.1.1.195). Catalysed by cobalt-precorrin-5B (C1)-methyltransferase: FQB35_05205.
9. Cobalt-precorrin 6 <=> Cobalt-dihydro-precorrin 6. Cobalt-precorrin 6 + NADH + H+ <=> Cobalt-dihydro-precorrin 6 + NAD+ (R05812, EC 1.3.1.106). Catalysed by precorrin-6A/cobalt-precorrin-6A reductase: FQB35_05240.
10. Cobalt-dihydro-precorrin 6 <=> Cobalt-precorrin 7. Cobalt-dihydro-precorrin 6 + S-Adenosyl-L-methionine <=> Cobalt-precorrin 7 + S-Adenosyl-L-homocysteine + CO2 (R07774, EC 2.1.1.196). Catalysed by cobalt-precorrin-6B (C15)-methyltransferase: cbiT (FQB35_05215).
11. Cobalt-precorrin 7 <=> Cobalt-precorrin 8. Cobalt-precorrin 7 + S-Adenosyl-L-methionine <=> Cobalt-precorrin 8 + S-Adenosyl-L-homocysteine (R07775, EC 2.1.1.289). Catalysed by cobalt-precorrin-7 (C5)-methyltransferase: cbiE (FQB35_05210).
12. Cobalt-precorrin 8 <=> Cobyrinate (R05814, EC 5.4.99.60). Catalysed by precorrin-8X/cobalt-precorrin-8 methylmutase: FQB35_05200.
13. Cobyrinate <=> Cob(II)yrinate a,c diamide. Cobyrinate + 2 L-Glutamine + 2 ATP + 2 H2O <=> Cob(II)yrinate a,c diamide + 2 L-Glutamate + 2 ADP + 2 Orthophosphate (R05815, EC 6.3.5.11). Catalysed by cobyrinic acid a,c-diamide synthase: FQB35_05175.

[Valine/isoleucine biosynthesis, pyruvate => valine / 2-oxobutanoate => isoleucine (module M00019, complete in this genome)]
1. Pyruvate <=> (S)-2-Acetolactate. (S)-2-Acetolactate + CO2 <=> 2 Pyruvate (R00226, EC 2.2.1.6). Catalysed by acetolactate synthase I/II/III large subunit: ilvB (FQB35_04215), ilvB (FQB35_14960); acetolactate synthase I/III small subunit: FQB35_04205, ilvN (FQB35_14965).
2. (S)-2-Acetolactate <=> 3-Hydroxy-3-methyl-2-oxobutanoic acid (R05071, EC 1.1.1.86). Catalysed by ketol-acid reductoisomerase: ilvC (FQB35_04210).
3. 3-Hydroxy-3-methyl-2-oxobutanoic acid => (R)-2,3-Dihydroxy-3-methylbutanoate. (R)-2,3-Dihydroxy-3-methylbutanoate + NADP+ <=> 3-Hydroxy-3-methyl-2-oxobutanoic acid + NADPH + H+ (R04440, EC 1.1.1.86). Catalysed by ketol-acid reductoisomerase: ilvC.
* Alternative to steps 2-3: (S)-2-Acetolactate => (R)-2,3-Dihydroxy-3-methylbutanoate. (R)-2,3-Dihydroxy-3-methylbutanoate + NADP+ <=> (S)-2-Acetolactate + NADPH + H+ (R04439, EC 1.1.1.86). Catalysed by ketol-acid reductoisomerase: ilvC.
4. (R)-2,3-Dihydroxy-3-methylbutanoate <=> 3-Methyl-2-oxobutanoic acid. (R)-2,3-Dihydroxy-3-methylbutanoate <=> 3-Methyl-2-oxobutanoic acid + H2O (R04441, EC 4.2.1.9). Catalysed by dihydroxy-acid dehydratase: ilvD (FQB35_03080).
5. 3-Methyl-2-oxobutanoic acid <=> L-Valine. L-Valine + 2-Oxoglutarate <=> 3-Methyl-2-oxobutanoic acid + L-Glutamate (R01214, EC 2.6.1.42). Catalysed by branched-chain amino acid aminotransferase: FQB35_02070, FQB35_03805.
6. New starting compound: 2-Oxobutanoate <=> (S)-2-Aceto-2-hydroxybutanoate. Pyruvate + 2-Oxobutanoate <=> (S)-2-Aceto-2-hydroxybutanoate + CO2 (R08648, EC 2.2.1.6). Catalysed by acetolactate synthase I/II/III large subunit: ilvB; acetolactate synthase I/III small subunit: FQB35_04205, ilvN.
7. (S)-2-Aceto-2-hydroxybutanoate <=> (R)-3-Hydroxy-3-methyl-2-oxopentanoate (R05069, EC 1.1.1.86). Catalysed by ketol-acid reductoisomerase: ilvC.
8. (R)-3-Hydroxy-3-methyl-2-oxopentanoate => (R)-2,3-Dihydroxy-3-methylpentanoate. (R)-2,3-Dihydroxy-3-methylpentanoate + NADP+ <=> (R)-3-Hydroxy-3-methyl-2-oxopentanoate + NADPH + H+ (R05068, EC 1.1.1.86). Catalysed by ketol-acid reductoisomerase: ilvC.
9. (R)-2,3-Dihydroxy-3-methylpentanoate <=> (S)-3-Methyl-2-oxopentanoic acid. (R)-2,3-Dihydroxy-3-methylpentanoate <=> (S)-3-Methyl-2-oxopentanoic acid + H2O (R05070, EC 4.2.1.9). Catalysed by dihydroxy-acid dehydratase: ilvD.
10. (S)-3-Methyl-2-oxopentanoic acid <=> L-Isoleucine. L-Isoleucine + 2-Oxoglutarate <=> (S)-3-Methyl-2-oxopentanoic acid + L-Glutamate (R02199, EC 2.6.1.42). Catalysed by branched-chain amino acid aminotransferase: FQB35_02070, FQB35_03805.

[Glycolysis (Embden-Meyerhof pathway), glucose => pyruvate (module M00001, complete in this genome)]
1. alpha-D-Glucose <=> alpha-D-Glucose 6-phosphate. ATP + alpha-D-Glucose <=> ADP + alpha-D-Glucose 6-phosphate (R01786, EC 2.7.1.2). Catalysed by glucokinase: FQB35_05550.
2. alpha-D-Glucose 6-phosphate <=> D-Fructose 6-phosphate (R13199, EC 5.3.1.9). Catalysed by glucose-6-phosphate isomerase: FQB35_03445.
3. D-Fructose 6-phosphate <=> D-Fructose 1,6-bisphosphate. ATP + D-Fructose 6-phosphate <=> ADP + D-Fructose 1,6-bisphosphate (R00756, EC 2.7.1.11). Catalysed by 6-phosphofructokinase 1: pfkA (FQB35_02120), pfkA (FQB35_03455), pfkA (FQB35_04000).
4. D-Fructose 1,6-bisphosphate <=> Glycerone phosphate + D-Glyceraldehyde 3-phosphate (R01068, EC 4.1.2.13). Catalysed by fructose-bisphosphate aldolase, class II: FQB35_02115, FQB35_03450, FQB35_04055, fba (FQB35_04885).
5. Glycerone phosphate <=> D-Glyceraldehyde 3-phosphate. D-Glyceraldehyde 3-phosphate <=> Glycerone phosphate (R01015, EC 5.3.1.1). Catalysed by triosephosphate isomerase (TIM): FQB35_05460.
6. D-Glyceraldehyde 3-phosphate <=> 3-Phospho-D-glyceroyl phosphate. D-Glyceraldehyde 3-phosphate + Orthophosphate + NAD+ <=> 3-Phospho-D-glyceroyl phosphate + NADH + H+ (R01061, EC 1.2.1.12). Catalysed by glyceraldehyde 3-phosphate dehydrogenase (phosphorylating): gap (FQB35_05450), gap (FQB35_10750).
7. 3-Phospho-D-glyceroyl phosphate <=> 3-Phospho-D-glycerate. ATP + 3-Phospho-D-glycerate <=> ADP + 3-Phospho-D-glyceroyl phosphate (R01512, EC 2.7.2.3). Catalysed by phosphoglycerate kinase: FQB35_05455.
8. 3-Phospho-D-glycerate <=> 2-Phospho-D-glycerate. 2-Phospho-D-glycerate <=> 3-Phospho-D-glycerate (R01518, EC 5.4.2.12). Catalysed by 2,3-bisphosphoglycerate-independent phosphoglycerate mutase: FQB35_02845; 2,3-bisphosphoglycerate-independent phosphoglycerate mutase: FQB35_13095.
9. 2-Phospho-D-glycerate <=> Phosphoenolpyruvate. 2-Phospho-D-glycerate <=> Phosphoenolpyruvate + H2O (R00658, EC 4.2.1.11). Catalysed by enolase 1/2/3: eno (FQB35_05465).
10. Phosphoenolpyruvate <=> Pyruvate. ATP + Pyruvate <=> ADP + Phosphoenolpyruvate (R00200, EC 2.7.1.40). Catalysed by pyruvate kinase: pyk (FQB35_04005).

[Lysine biosynthesis, succinyl-DAP pathway, aspartate => lysine (module M00016, complete in this genome)]
1. L-Aspartate <=> 4-Phospho-L-aspartate. ATP + L-Aspartate <=> ADP + 4-Phospho-L-aspartate (R00480, EC 2.7.2.4). Catalysed by aspartate kinase: FQB35_01025, FQB35_02720, dapG (FQB35_07445).
2. 4-Phospho-L-aspartate <=> L-Aspartate 4-semialdehyde. L-Aspartate 4-semialdehyde + Orthophosphate + NADP+ <=> 4-Phospho-L-aspartate + NADPH + H+ (R02291, EC 1.2.1.11). Catalysed by aspartate-semialdehyde dehydrogenase: FQB35_09440.
3. L-Aspartate 4-semialdehyde <=> (2S,4S)-4-Hydroxy-2,3,4,5-tetrahydrodipicolinate. L-Aspartate 4-semialdehyde + Pyruvate <=> (2S,4S)-4-Hydroxy-2,3,4,5-tetrahydrodipicolinate + H2O (R10147, EC 4.3.3.7). Catalysed by 4-hydroxy-tetrahydrodipicolinate synthase: FQB35_09445.
4. (2S,4S)-4-Hydroxy-2,3,4,5-tetrahydrodipicolinate <=> 2,3,4,5-Tetrahydrodipicolinate. 2,3,4,5-Tetrahydrodipicolinate + NAD+ + H2O <=> (2S,4S)-4-Hydroxy-2,3,4,5-tetrahydrodipicolinate + NADH + H+ (R04198, EC 1.17.1.8). Catalysed by 4-hydroxy-tetrahydrodipicolinate reductase: dapB (FQB35_03540), FQB35_09450. Alternatively: 2,3,4,5-Tetrahydrodipicolinate + NADP+ + H2O <=> (2S,4S)-4-Hydroxy-2,3,4,5-tetrahydrodipicolinate + NADPH + H+ (R04199, EC 1.17.1.8). Catalysed by 4-hydroxy-tetrahydrodipicolinate reductase: dapB, FQB35_09450.
5. 2,3,4,5-Tetrahydrodipicolinate <=> N-Succinyl-2-L-amino-6-oxoheptanedioate. Succinyl-CoA + 2,3,4,5-Tetrahydrodipicolinate + H2O <=> CoA + N-Succinyl-2-L-amino-6-oxoheptanedioate (R04365, EC 2.3.1.117). Catalysed by 2,3,4,5-tetrahydropyridine-2,6-dicarboxylate N-succinyltransferase: dapD (FQB35_09455).
6. N-Succinyl-2-L-amino-6-oxoheptanedioate <=> N-Succinyl-LL-2,6-diaminoheptanedioate. N-Succinyl-LL-2,6-diaminoheptanedioate + 2-Oxoglutarate <=> N-Succinyl-2-L-amino-6-oxoheptanedioate + L-Glutamate (R04475, EC 2.6.1.17). Catalysed by acetylornithine/N-succinyldiaminopimelate aminotransferase: FQB35_00335.
7. N-Succinyl-LL-2,6-diaminoheptanedioate <=> LL-2,6-Diaminoheptanedioate. N-Succinyl-LL-2,6-diaminoheptanedioate + H2O <=> Succinate + LL-2,6-Diaminoheptanedioate (R02734, EC 3.5.1.18). Catalysed by succinyl-diaminopimelate desuccinylase: pepV (FQB35_02725).
8. LL-2,6-Diaminoheptanedioate <=> meso-2,6-Diaminoheptanedioate (R02735, EC 5.1.1.7). Catalysed by diaminopimelate epimerase: FQB35_09460.
9. meso-2,6-Diaminoheptanedioate <=> L-Lysine. meso-2,6-Diaminoheptanedioate <=> L-Lysine + CO2 (R00451, EC 4.1.1.20). Catalysed by diaminopimelate decarboxylase: lysA (FQB35_09465).

[Cobalamin biosynthesis, cobyrinate a,c-diamide => cobalamin (module M00122, complete in this genome)]
1. Cob(II)yrinate a,c diamide <=> Adenosyl cobyrinate a,c diamide. 2 ATP + 2 Cob(II)yrinate a,c diamide + [Reduced NADPH---hemoprotein reductase] <=> 2 Triphosphate + 2 Adenosyl cobyrinate a,c diamide + [Oxidized NADPH---hemoprotein reductase] (R12184, EC 2.5.1.17). Catalysed by cob(I)alamin adenosyltransferase: cobO (FQB35_00925).
2. Adenosyl cobyrinate a,c diamide <=> Adenosyl cobyrinate hexaamide. Adenosyl cobyrinate a,c diamide + 4 L-Glutamine + 4 ATP + 4 H2O <=> Adenosyl cobyrinate hexaamide + 4 L-Glutamate + 4 Orthophosphate + 4 ADP (R05225, EC 6.3.5.10). Catalysed by adenosylcobyric acid synthase: FQB35_05180.
3. Adenosyl cobyrinate hexaamide <=> Adenosyl cobinamide. ATP + Adenosyl cobyrinate hexaamide + (R)-1-Aminopropan-2-ol <=> ADP + Orthophosphate + Adenosyl cobinamide (R07302, EC 6.3.1.10). Catalysed by adenosylcobinamide-phosphate synthase: cobD (FQB35_05185).
4. Adenosyl cobinamide <=> Adenosyl cobinamide phosphate. Adenosyl cobinamide + ATP <=> Adenosyl cobinamide phosphate + ADP (R05221, EC 2.7.1.156). Catalysed by adenosylcobinamide kinase / adenosylcobinamide-phosphate guanylyltransferase: cobU (FQB35_05160). Alternatively: Adenosyl cobinamide + GTP <=> Adenosyl cobinamide phosphate + GDP (R06558, EC 2.7.1.156). Catalysed by adenosylcobinamide kinase / adenosylcobinamide-phosphate guanylyltransferase: cobU.
* Alternative to steps 3-4: Adenosyl cobyrinate hexaamide <=> Adenosyl cobinamide phosphate. Adenosyl cobyrinate hexaamide + D-1-Aminopropan-2-ol O-phosphate + ATP <=> Adenosyl cobinamide phosphate + ADP + Orthophosphate (R06529, EC 6.3.1.10). Catalysed by adenosylcobinamide-phosphate synthase: cobD.
5. Adenosyl cobinamide phosphate <=> Adenosine-GDP-cobinamide. Adenosyl cobinamide phosphate + GTP <=> Adenosine-GDP-cobinamide + Diphosphate (R05222, EC 2.7.7.62). Catalysed by adenosylcobinamide kinase / adenosylcobinamide-phosphate guanylyltransferase: cobU.
6. New starting compound: Dimethylbenzimidazole <=> N1-(5-Phospho-alpha-D-ribosyl)-5,6-dimethylbenzimidazole. Nicotinate D-ribonucleotide + Dimethylbenzimidazole <=> Nicotinate + N1-(5-Phospho-alpha-D-ribosyl)-5,6-dimethylbenzimidazole + H+ (R04148, EC 2.4.2.21). Catalysed by nicotinate-nucleotide--dimethylbenzimidazole phosphoribosyltransferase: cobT (FQB35_02125), cobT (FQB35_12640).
7. N1-(5-Phospho-alpha-D-ribosyl)-5,6-dimethylbenzimidazole <=> alpha-Ribazole. N1-(5-Phospho-alpha-D-ribosyl)-5,6-dimethylbenzimidazole + H2O <=> alpha-Ribazole + Orthophosphate (R04594, EC 3.1.3.73). Catalysed by alpha-ribazole phosphatase: cobC (FQB35_05170).
8. Adenosine-GDP-cobinamide + alpha-Ribazole <=> Cobamide coenzyme. Cobamide coenzyme + GMP <=> Adenosine-GDP-cobinamide + alpha-Ribazole (R05223, EC 2.7.8.26). Catalysed by adenosylcobinamide-GDP ribazoletransferase: cobS (FQB35_05165).

[Pimeloyl-ACP biosynthesis, BioC-BioH pathway, malonyl-ACP => pimeloyl-ACP (module M00572, complete in this genome)]
1. Malonyl-[acyl-carrier protein] <=> Malonyl-[acp] methyl ester. S-Adenosyl-L-methionine + Malonyl-[acyl-carrier protein] <=> S-Adenosyl-L-homocysteine + Malonyl-[acp] methyl ester (R09543, EC 2.1.1.197). Catalysed by malonyl-CoA O-methyltransferase: bioC (FQB35_10995).
2. Malonyl-[acp] methyl ester <=> 3-Ketoglutaryl-[acp] methyl ester. Malonyl-[acp] methyl ester + Malonyl-[acyl-carrier protein] <=> 3-Ketoglutaryl-[acp] methyl ester + CO2 + Acyl-carrier protein (R10115, EC 2.3.1.179). Catalysed by 3-oxoacyl-[acyl-carrier-protein] synthase II: fabF.
3. 3-Ketoglutaryl-[acp] methyl ester <=> 3-Hydroxyglutaryl-[acp] methyl ester. 3-Ketoglutaryl-[acp] methyl ester + NADPH + H+ <=> 3-Hydroxyglutaryl-[acp] methyl ester + NADP+ (R10116, EC 1.1.1.100). Catalysed by 3-oxoacyl-[acyl-carrier protein] reductase: fabG.
4. 3-Hydroxyglutaryl-[acp] methyl ester <=> Enoylglutaryl-[acp] methyl ester. 3-Hydroxyglutaryl-[acp] methyl ester <=> Enoylglutaryl-[acp] methyl ester + H2O (R10117, EC 4.2.1.59). Catalysed by 3-hydroxyacyl-[acyl-carrier-protein] dehydratase: fabZ.
5. Enoylglutaryl-[acp] methyl ester <=> Glutaryl-[acp] methyl ester. Enoylglutaryl-[acp] methyl ester + NADPH + H+ <=> Glutaryl-[acp] methyl ester + NADP+ (R10118, EC 1.3.1.10). Catalysed by enoyl-[acyl-carrier protein] reductase I: fabI.
6. Glutaryl-[acp] methyl ester <=> 3-Ketopimeloyl-[acp] methyl ester. Glutaryl-[acp] methyl ester + Malonyl-[acyl-carrier protein] <=> 3-Ketopimeloyl-[acp] methyl ester + CO2 + Acyl-carrier protein (R10119, EC 2.3.1.179). Catalysed by 3-oxoacyl-[acyl-carrier-protein] synthase II: fabF.
7. 3-Ketopimeloyl-[acp] methyl ester <=> 3-Hydroxypimeloyl-[acp] methyl ester. 3-Ketopimeloyl-[acp] methyl ester + NADPH + H+ <=> 3-Hydroxypimeloyl-[acp] methyl ester + NADP+ (R10120, EC 1.1.1.100). Catalysed by 3-oxoacyl-[acyl-carrier protein] reductase: fabG.
8. 3-Hydroxypimeloyl-[acp] methyl ester <=> Enoylpimeloyl-[acp] methyl ester. 3-Hydroxypimeloyl-[acp] methyl ester <=> Enoylpimeloyl-[acp] methyl ester + H2O (R10121, EC 4.2.1.59). Catalysed by 3-hydroxyacyl-[acyl-carrier-protein] dehydratase: fabZ.
9. Enoylpimeloyl-[acp] methyl ester <=> Pimeloyl-[acyl-carrier protein] methyl ester. Enoylpimeloyl-[acp] methyl ester + NADPH + H+ <=> Pimeloyl-[acyl-carrier protein] methyl ester + NADP+ (R10122, EC 1.3.1.10). Catalysed by enoyl-[acyl-carrier protein] reductase I: fabI.
10. Pimeloyl-[acyl-carrier protein] methyl ester <=> Pimeloyl-[acyl-carrier protein]. Pimeloyl-[acyl-carrier protein] methyl ester + H2O <=> Pimeloyl-[acyl-carrier protein] + Methanol (R09725, EC 3.1.1.85). Catalysed by pimeloyl-[acyl-carrier protein] methyl ester esterase: FQB35_11000.

[UDP-MurNAc biosynthesis, Fru-6P => UDP-MurNAc (module M00995, complete in this genome)]
1. D-Fructose 6-phosphate <=> D-Glucosamine 6-phosphate. L-Glutamine + D-Fructose 6-phosphate <=> L-Glutamate + D-Glucosamine 6-phosphate (R00768, EC 2.6.1.16). Catalysed by glutamine---fructose-6-phosphate transaminase (isomerizing): glmS (FQB35_12905).
2. D-Glucosamine 6-phosphate <=> alpha-D-Glucosamine 1-phosphate. alpha-D-Glucosamine 1-phosphate <=> D-Glucosamine 6-phosphate (R02060, EC 5.4.2.10). Catalysed by phosphoglucosamine mutase: FQB35_12910.
3. alpha-D-Glucosamine 1-phosphate <=> N-Acetyl-alpha-D-glucosamine 1-phosphate. Acetyl-CoA + alpha-D-Glucosamine 1-phosphate <=> CoA + N-Acetyl-alpha-D-glucosamine 1-phosphate (R05332, EC 2.3.1.157). Catalysed by bifunctional UDP-N-acetylglucosamine pyrophosphorylase / glucosamine-1-phosphate N-acetyltransferase: glmU (FQB35_01105).
4. N-Acetyl-alpha-D-glucosamine 1-phosphate <=> UDP-N-acetyl-alpha-D-glucosamine. UTP + N-Acetyl-alpha-D-glucosamine 1-phosphate <=> Diphosphate + UDP-N-acetyl-alpha-D-glucosamine (R00416, EC 2.7.7.23). Catalysed by bifunctional UDP-N-acetylglucosamine pyrophosphorylase / glucosamine-1-phosphate N-acetyltransferase: glmU.
5. UDP-N-acetyl-alpha-D-glucosamine <=> UDP-N-acetyl-3-(1-carboxyvinyl)-D-glucosamine. Phosphoenolpyruvate + UDP-N-acetyl-alpha-D-glucosamine <=> UDP-N-acetyl-3-(1-carboxyvinyl)-D-glucosamine + Orthophosphate (R00660, EC 2.5.1.7). Catalysed by UDP-N-acetylglucosamine 1-carboxyvinyltransferase: murA (FQB35_05980), murA (FQB35_13550), FQB35_15115.
6. UDP-N-acetyl-3-(1-carboxyvinyl)-D-glucosamine <=> UDP-N-acetylmuramate. UDP-N-acetylmuramate + NAD+ <=> UDP-N-acetyl-3-(1-carboxyvinyl)-D-glucosamine + NADH + H+ (R03191, EC 1.3.1.98). Catalysed by UDP-N-acetylmuramate dehydrogenase: murB (FQB35_03945). Alternatively: UDP-N-acetylmuramate + NADP+ <=> UDP-N-acetyl-3-(1-carboxyvinyl)-D-glucosamine + NADPH + H+ (R03192, EC 1.3.1.98). Catalysed by UDP-N-acetylmuramate dehydrogenase: murB.

[Tryptophan biosynthesis, chorismate => tryptophan (module M00023, complete in this genome)]
1. Chorismate <=> Anthranilate. Chorismate + Ammonia <=> Anthranilate + Pyruvate + H2O (R00985, EC 4.1.3.27). Catalysed by anthranilate synthase component I: trpE (FQB35_04910); anthranilate synthase component II: FQB35_04915. Alternatively: Chorismate + L-Glutamine <=> Anthranilate + Pyruvate + L-Glutamate (R00986, EC 4.1.3.27). Catalysed by anthranilate synthase component I: trpE; anthranilate synthase component II: FQB35_04915.
2. Anthranilate <=> N-(5-Phospho-D-ribosyl)anthranilate. N-(5-Phospho-D-ribosyl)anthranilate + Diphosphate <=> Anthranilate + 5-Phospho-alpha-D-ribose 1-diphosphate (R01073, EC 2.4.2.18). Catalysed by anthranilate phosphoribosyltransferase: trpD (FQB35_04920).
3. N-(5-Phospho-D-ribosyl)anthranilate <=> 1-(2-Carboxyphenylamino)-1-deoxy-D-ribulose 5-phosphate (R03509, EC 5.3.1.24). Catalysed by phosphoribosylanthranilate isomerase: FQB35_04930.
4. 1-(2-Carboxyphenylamino)-1-deoxy-D-ribulose 5-phosphate <=> Indoleglycerol phosphate. 1-(2-Carboxyphenylamino)-1-deoxy-D-ribulose 5-phosphate <=> Indoleglycerol phosphate + CO2 + H2O (R03508, EC 4.1.1.48). Catalysed by indole-3-glycerol phosphate synthase: trpC (FQB35_04925).
5. Indoleglycerol phosphate <=> L-Tryptophan. L-Serine + Indoleglycerol phosphate <=> L-Tryptophan + D-Glyceraldehyde 3-phosphate + H2O (R02722, EC 4.2.1.20). Catalysed by tryptophan synthase alpha chain: FQB35_04940; tryptophan synthase beta chain: trpB (FQB35_04935).

[Threonine biosynthesis, aspartate => homoserine => threonine (module M00018, complete in this genome)]
1. L-Aspartate <=> 4-Phospho-L-aspartate. Reaction R00480 (FQB35_01025, FQB35_02720, dapG), as in step 1 of module M00016.
2. 4-Phospho-L-aspartate <=> L-Aspartate 4-semialdehyde. Reaction R02291 (FQB35_09440), as in step 2 of module M00016.
3. L-Aspartate 4-semialdehyde <=> L-Homoserine. L-Homoserine + NAD+ <=> L-Aspartate 4-semialdehyde + NADH + H+ (R01773, EC 1.1.1.3). Catalysed by homoserine dehydrogenase: FQB35_05325. Alternatively: L-Homoserine + NADP+ <=> L-Aspartate 4-semialdehyde + NADPH + H+ (R01775, EC 1.1.1.3). Catalysed by homoserine dehydrogenase: FQB35_05325.
4. L-Homoserine <=> O-Phospho-L-homoserine. ATP + L-Homoserine <=> ADP + O-Phospho-L-homoserine (R01771, EC 2.7.1.39). Catalysed by homoserine kinase: FQB35_01455.
5. O-Phospho-L-homoserine <=> L-Threonine. O-Phospho-L-homoserine + H2O <=> L-Threonine + Orthophosphate (R01466, EC 4.2.3.1). Catalysed by threonine synthase: FQB35_03705.

[Ornithine biosynthesis, glutamate => ornithine (module M00028, complete in this genome)]
1. L-Glutamate <=> N-Acetyl-L-glutamate. Acetyl-CoA + L-Glutamate <=> CoA + N-Acetyl-L-glutamate (R00259, EC 2.3.1.1). Catalysed by glutamate N-acetyltransferase / amino-acid N-acetyltransferase: argJ (FQB35_00320).
2. N-Acetyl-L-glutamate <=> N-Acetyl-L-glutamate 5-phosphate. ATP + N-Acetyl-L-glutamate <=> ADP + N-Acetyl-L-glutamate 5-phosphate (R02649, EC 2.7.2.8). Catalysed by acetylglutamate kinase: argB (FQB35_00330).
3. N-Acetyl-L-glutamate 5-phosphate <=> N-Acetyl-L-glutamate 5-semialdehyde. N-Acetyl-L-glutamate 5-semialdehyde + Orthophosphate + NADP+ <=> N-Acetyl-L-glutamate 5-phosphate + NADPH + H+ (R03443, EC 1.2.1.38). Catalysed by N-acetyl-gamma-glutamyl-phosphate reductase: FQB35_00325.
4. N-Acetyl-L-glutamate 5-semialdehyde <=> N-Acetylornithine. N-Acetylornithine + 2-Oxoglutarate <=> N-Acetyl-L-glutamate 5-semialdehyde + L-Glutamate (R02283, EC 2.6.1.11). Catalysed by acetylornithine/N-succinyldiaminopimelate aminotransferase: FQB35_00335.
5. N-Acetylornithine <=> L-Ornithine. N-Acetylornithine + L-Glutamate <=> L-Ornithine + N-Acetyl-L-glutamate (R02282, EC 2.3.1.35). Catalysed by glutamate N-acetyltransferase / amino-acid N-acetyltransferase: argJ.

[ADP-LDmanHep biosynthesis, sedoheptulose-7P => ADP-LDmanHep (module M00064, complete in this genome)]
1. Sedoheptulose 7-phosphate <=> D-glycero-beta-D-manno-Heptose 7-phosphate (R05645, EC 5.3.1.28). Catalysed by D-sedoheptulose 7-phosphate isomerase: FQB35_11415.
2. D-glycero-beta-D-manno-Heptose 7-phosphate <=> D-glycero-beta-D-manno-Heptose 1,7-bisphosphate. ATP + D-glycero-beta-D-manno-Heptose 7-phosphate <=> ADP + D-glycero-beta-D-manno-Heptose 1,7-bisphosphate (R05646, EC 2.7.1.167). Catalysed by D-glycero-beta-D-manno-heptose-7-phosphate kinase: FQB35_11425.
3. D-glycero-beta-D-manno-Heptose 1,7-bisphosphate <=> D-glycero-beta-D-manno-Heptose 1-phosphate. D-glycero-beta-D-manno-Heptose 1,7-bisphosphate + H2O <=> D-glycero-beta-D-manno-Heptose 1-phosphate + Orthophosphate (R05647, EC 3.1.3.82). Catalysed by D-glycero-D-manno-heptose 1,7-bisphosphate phosphatase: FQB35_10980, gmhB (FQB35_11420).
4. D-glycero-beta-D-manno-Heptose 1-phosphate <=> ADP-D-glycero-beta-D-manno-heptose. ATP + D-glycero-beta-D-manno-Heptose 1-phosphate <=> Diphosphate + ADP-D-glycero-beta-D-manno-heptose (R05644, EC 2.7.7.70). Catalysed by D-glycero-beta-D-manno-heptose 1-phosphate adenylyltransferase: FQB35_11430.
5. ADP-D-glycero-beta-D-manno-heptose <=> ADP-L-glycero-beta-D-manno-heptose (R05176, EC 5.1.3.20). Catalysed by ADP-L-glycero-D-manno-heptose 6-epimerase: rfaD (FQB35_11435).

[NAD biosynthesis, aspartate => quinolinate => NAD (module M00115, complete in this genome)]
1. L-Aspartate <=> Iminoaspartate. L-Aspartate + Oxygen <=> Iminoaspartate + Hydrogen peroxide (R00481, EC 1.4.3.16). Catalysed by L-aspartate oxidase: nadB (FQB35_00175).
2. Iminoaspartate <=> Quinolinate. Quinolinate + 2 H2O + Orthophosphate <=> Iminoaspartate + Glycerone phosphate (R04292, EC 2.5.1.72). Catalysed by quinolinate synthase: nadA (FQB35_00170).
3. Quinolinate <=> Nicotinate D-ribonucleotide. Nicotinate D-ribonucleotide + Diphosphate + CO2 <=> Quinolinate + 5-Phospho-alpha-D-ribose 1-diphosphate (R03348, EC 2.4.2.19). Catalysed by nicotinate-nucleotide pyrophosphorylase (carboxylating): nadC (FQB35_00180).
4. Nicotinate D-ribonucleotide <=> Deamino-NAD+. ATP + Nicotinate D-ribonucleotide <=> Diphosphate + Deamino-NAD+ (R03005, EC 2.7.7.18). Catalysed by nicotinate-nucleotide adenylyltransferase: FQB35_06440.
5. Deamino-NAD+ <=> NAD+. ATP + Deamino-NAD+ + Ammonia <=> AMP + Diphosphate + NAD+ (R00189, EC 6.3.1.5). Catalysed by NAD+ synthase: nadE (FQB35_08435).

[Pentose phosphate pathway, non-oxidative phase, fructose-6P => ribose-5P (module M00007, complete in this genome)]
1. D-Fructose 6-phosphate + D-Glyceraldehyde 3-phosphate <=> D-Erythrose 4-phosphate + D-Xylulose 5-phosphate (R01067, EC 2.2.1.1). Catalysed by transketolase: FQB35_03190, FQB35_03195.
